Transport, extracellular in an organism or community that the file does not name
Subsystem of BC07_30 (blhansen/GEM_method_review), a genome-scale metabolic model of an organism or community that the file does not name. It holds 139 reactions and 99 genes.
The model file names no subsystems; reactions are grouped by the subsystem or pathway that their identifiers have in BiGG, VMH, KEGG or MetaCyc, so a group may be only a fragment of its pathway.

- adenosine [extracellular space] <-> adenosine [cytoplasm]. adenosine facilated transport in cytosol, encoded by HGNC:11003 or HGNC:11004.
- adenosine [extracellular space] + H+ [extracellular space] <-> adenosine [cytoplasm] + H+ [cytoplasm]. adenosine transport CNT3, encoded by HGNC:16484 or HGNC:23097.
- ADP-D-ribose(2-) [extracellular space] -> ADP-D-ribose(2-) [cytoplasm]. ADPribose transport, encoded by HGNC:1667.
- ATP(4-) [cytoplasm] + calcium(2+) [cytoplasm] + H2O [cytoplasm] -> ADP(3-) [cytoplasm] + calcium(2+) [extracellular space] + H+ [extracellular space] + phosphate [cytoplasm]. Ca ATPase, encoded by HGNC:814 or HGNC:815 or HGNC:816 or HGNC:817.
- calcium(2+) [cytoplasm] + 3 sodium(1+) [extracellular space] <-> calcium(2+) [extracellular space] + 3 sodium(1+) [cytoplasm]. calcium / sodium antiporter (1:3), reversible, encoded by HGNC:11068 or HGNC:11069 or HGNC:11070.
- 2-oxoglutarate(2-) [extracellular space] + 3 sodium(1+) [extracellular space] <-> 2-oxoglutarate(2-) [cytoplasm] + 3 sodium(1+) [cytoplasm]. AKG transport via sodium symport, encoded by HGNC:14430.
- acetate [cytoplasm] + 2-oxoglutarate(2-) [extracellular space] <-> acetate [extracellular space] + 2-oxoglutarate(2-) [cytoplasm]. Major Facilitator(MFS) TCDB:2.A.1.13.1, no gene assigned.
- acetate [extracellular space] + H+ [extracellular space] <-> acetate [cytoplasm] + H+ [cytoplasm]. acetate reversible transport via proton symport, no gene assigned.
- acetate [extracellular space] + all-trans-retinoate [cytoplasm] <-> acetate [cytoplasm] + all-trans-retinoate [extracellular space]. Major Facilitator(MFS) TCDB:2.A.1.13.1, no gene assigned.
- all-trans-retinoate [cytoplasm] <-> all-trans-retinoate [extracellular space]. retinoic acid transport, no gene assigned.
- acetoacetate [cytoplasm] + all-trans-retinoate [extracellular space] <-> acetoacetate [extracellular space] + all-trans-retinoate [cytoplasm]. Major Facilitator(MFS) TCDB:2.A.1.13.1, no gene assigned.
- acetoacetate [extracellular space] + H+ [extracellular space] <-> acetoacetate [cytoplasm] + H+ [cytoplasm]. acetoacetate transport via proton symport, encoded by HGNC:10922 or HGNC:10928.
- acetoacetate [cytoplasm] + 2-oxoglutarate(2-) [extracellular space] <-> acetoacetate [extracellular space] + 2-oxoglutarate(2-) [cytoplasm]. Major Facilitator(MFS) TCDB:2.A.1.13.1, no gene assigned.
- 2-oxoglutarate(2-) [extracellular space] + formate [cytoplasm] <-> 2-oxoglutarate(2-) [cytoplasm] + formate [extracellular space]. Major Facilitator(MFS) TCDB:2.A.1.13.1, no gene assigned.
- 2-oxoglutarate(2-) [extracellular space] + propionate [cytoplasm] <-> 2-oxoglutarate(2-) [cytoplasm] + propionate [extracellular space]. Major Facilitator(MFS) TCDB:2.A.1.13.1, no gene assigned.
- 2-oxoglutarate(2-) [extracellular space] + (S)-lactate [cytoplasm] <-> 2-oxoglutarate(2-) [cytoplasm] + (S)-lactate [extracellular space]. Major Facilitator(MFS) TCDB:2.A.1.13.1, no gene assigned.
- 2-oxoglutarate(2-) [cytoplasm] + folic acid [extracellular space] + sodium(1+) [extracellular space] <-> 2-oxoglutarate(2-) [extracellular space] + folic acid [cytoplasm] + sodium(1+) [cytoplasm]. folate transport by OAT1, encoded by HGNC:10970.
- folic acid [extracellular space] + H2O [cytoplasm] <-> folic acid [cytoplasm] + H2O [extracellular space]. folate transport via anion exchange, encoded by HGNC:10937.
- folic acid [extracellular space] + hydrogencarbonate [cytoplasm] <-> folic acid [cytoplasm] + hydrogencarbonate [extracellular space]. folate transport by OATP, encoded by HGNC:10956 or HGNC:10959.
- Cholate c [extracellular space] + hydrogencarbonate [cytoplasm] <-> Cholate c [cytoplasm] + hydrogencarbonate [extracellular space]. cholate transport via bicarbonate countertransport, encoded by HGNC:10956 or HGNC:10959.
- Cholate c [extracellular space] + glutathionate(1-) [cytoplasm] + hydrogencarbonate [cytoplasm] <-> Cholate c [cytoplasm] + glutathionate(1-) [extracellular space] + hydrogencarbonate [extracellular space]. Resistance-Nodulation-Cell Division (RND) TCDB:2.A.60.1.14, encoded by HGNC:10956.
- S-(2,4-dinitrophenyl)glutathione [cytoplasm] + Cholate c [extracellular space] + hydrogencarbonate [cytoplasm] <-> S-(2,4-dinitrophenyl)glutathione [extracellular space] + Cholate c [cytoplasm] + hydrogencarbonate [extracellular space]. Resistance-Nodulation-Cell Division (RND) TCDB:2.A.60.1.14, encoded by HGNC:10956.
- lithocholate [extracellular space] + S-(2,4-dinitrophenyl)glutathione [cytoplasm] + hydrogencarbonate [cytoplasm] <-> lithocholate [cytoplasm] + S-(2,4-dinitrophenyl)glutathione [extracellular space] + hydrogencarbonate [extracellular space]. Resistance-Nodulation-Cell Division (RND) TCDB:2.A.60.1.14, encoded by HGNC:10956.
- lithocholate [extracellular space] + glutathionate(1-) [cytoplasm] + hydrogencarbonate [cytoplasm] <-> lithocholate [cytoplasm] + glutathionate(1-) [extracellular space] + hydrogencarbonate [extracellular space]. Resistance-Nodulation-Cell Division (RND) TCDB:2.A.60.1.14, encoded by HGNC:10956.
- lithocholate [extracellular space] + glutathionyl-leuc4 [cytoplasm] + hydrogencarbonate [cytoplasm] <-> lithocholate [cytoplasm] + glutathionyl-leuc4 [extracellular space] + hydrogencarbonate [extracellular space]. Resistance-Nodulation-Cell Division (RND) TCDB:2.A.60.1.14, encoded by HGNC:10956.
- lithocholate [extracellular space] + S-glutathionyl-ethacrynic-acid [cytoplasm] + hydrogencarbonate [cytoplasm] <-> lithocholate [cytoplasm] + S-glutathionyl-ethacrynic-acid [extracellular space] + hydrogencarbonate [extracellular space]. Resistance-Nodulation-Cell Division (RND) TCDB:2.A.60.1.14, encoded by HGNC:10956.
- glycolithocholate [extracellular space] + S-glutathionyl-ethacrynic-acid [cytoplasm] + hydrogencarbonate [cytoplasm] <-> glycolithocholate [cytoplasm] + S-glutathionyl-ethacrynic-acid [extracellular space] + hydrogencarbonate [extracellular space]. Resistance-Nodulation-Cell Division (RND) TCDB:2.A.60.1.14, encoded by HGNC:10956.
- glycolithocholate [extracellular space] + glutathionate(1-) [cytoplasm] + hydrogencarbonate [cytoplasm] <-> glycolithocholate [cytoplasm] + glutathionate(1-) [extracellular space] + hydrogencarbonate [extracellular space]. Resistance-Nodulation-Cell Division (RND) TCDB:2.A.60.1.14, encoded by HGNC:10956.
- glycolithocholate [extracellular space] + glutathionyl-leuc4 [cytoplasm] + hydrogencarbonate [cytoplasm] <-> glycolithocholate [cytoplasm] + glutathionyl-leuc4 [extracellular space] + hydrogencarbonate [extracellular space]. Resistance-Nodulation-Cell Division (RND) TCDB:2.A.60.1.14, encoded by HGNC:10956.
- glycolithocholate [extracellular space] + S-(2,4-dinitrophenyl)glutathione [cytoplasm] + hydrogencarbonate [cytoplasm] <-> glycolithocholate [cytoplasm] + S-(2,4-dinitrophenyl)glutathione [extracellular space] + hydrogencarbonate [extracellular space]. Resistance-Nodulation-Cell Division (RND) TCDB:2.A.60.1.14, encoded by HGNC:10956.
- glutathionate(1-) [cytoplasm] + hydrogencarbonate [cytoplasm] + noradrenaline [extracellular space] <-> glutathionate(1-) [extracellular space] + hydrogencarbonate [extracellular space] + noradrenaline [cytoplasm]. Resistance-Nodulation-Cell Division (RND) TCDB:2.A.60.1.14, encoded by HGNC:10956.
- 3 hydrogencarbonate [extracellular space] + sodium(1+) [extracellular space] <-> 3 hydrogencarbonate [cytoplasm] + sodium(1+) [cytoplasm]. Bicarbonate transport (Na/HCO3 1:3 cotransport), encoded by HGNC:11030.
- 2 chloride [extracellular space] + hydrogencarbonate [cytoplasm] -> 2 chloride [cytoplasm] + hydrogencarbonate [extracellular space]. chloride transport via bicarbonate countertransport (2:1), encoded by HGNC:14472.
- chloride [extracellular space] + ammonium [extracellular space] <-> chloride [cytoplasm] + ammonium [cytoplasm]. K+-Cl- cotransporter (NH4+), encoded by HGNC:10913 or HGNC:10914 or HGNC:10915.
- 2 chloride [extracellular space] + sodium(1+) [extracellular space] + ammonium [extracellular space] <-> 2 chloride [cytoplasm] + sodium(1+) [cytoplasm] + ammonium [cytoplasm]. Na+-K+-Cl- cotransport (NH4+), encoded by HGNC:10910 or HGNC:10911.
- chloride [cytoplasm] + 2 sulfate [extracellular space] -> chloride [extracellular space] + 2 sulfate [cytoplasm]. sulfate transport via chloride countertransport (2:1), encoded by HGNC:14472.
- 2 chloride [extracellular space] + H2O [cytoplasm] -> 2 chloride [cytoplasm] + H2O [extracellular space]. chloride transport via hydroxide countertransport (2:1), encoded by HGNC:14472.
- chloride [extracellular space] + glycine [extracellular space] + 3 sodium(1+) [extracellular space] <-> chloride [cytoplasm] + glycine [cytoplasm] + 3 sodium(1+) [cytoplasm]. glycine reversible transport via sodium and chloride symport (3:1:1), encoded by HGNC:11051.
- Gly-Pro + H2O <-> glycine + L-proline in the cytoplasm. hydrolysis of Prolylglycine in the small intestine for cellular uptake (EC 3.4.13.18), encoded by HGNC:8840.
- glycine [extracellular space] + H+ [extracellular space] <-> glycine [cytoplasm] + H+ [cytoplasm]. glycine reversible transport via proton symport, encoded by HGNC:18761 or HGNC:18762.
- glycine [extracellular space] + H+ [cytoplasm] + sodium(1+) [extracellular space] <-> glycine [cytoplasm] + H+ [extracellular space] + sodium(1+) [cytoplasm]. transport of Glycine into the cell coupled with co-transport with Sodium and counter transport with proton by SNAT5 transporter., encoded by HGNC:18070.
- citrate(3-) [extracellular space] + 2 sodium(1+) [extracellular space] <-> citrate(3-) [cytoplasm] + 2 sodium(1+) [cytoplasm]. citrate transport via sodium symport, encoded by HGNC:10917.
- citrate(3-) [extracellular space] + H+ [extracellular space] <-> citrate(3-) [cytoplasm] + H+ [cytoplasm]. Active transport, no gene assigned.
- citrate(3-) [extracellular space] + 4 sodium(1+) [extracellular space] <-> citrate(3-) [cytoplasm] + 4 sodium(1+) [cytoplasm]. citrate transport via sodium symport, encoded by HGNC:23089.
- dopaminium(1+) [extracellular space] + 2 sodium(1+) [extracellular space] <-> dopaminium(1+) [cytoplasm] + 2 sodium(1+) [cytoplasm]. Dopamine reversible transport in via sodium symport (1:2), encoded by HGNC:11048 or HGNC:11049.
- dopaminium(1+) [extracellular space] <-> dopaminium(1+) [cytoplasm]. Dopamine uniport, encoded by HGNC:10966 or HGNC:10967 or HGNC:10969.
- dopaminium(1+) [extracellular space] + H+ [extracellular space] <-> dopaminium(1+) [cytoplasm] + H+ [cytoplasm]. dopa transport by ENT4, encoded by HGNC:23097.
- palmitate [cytoplasm] + sodium(1+) [cytoplasm] <-> palmitate [extracellular space] + sodium(1+) [extracellular space]. fatty acid electroneutral transport, encoded by HGNC:10995 or HGNC:10997 or HGNC:10998.
- (R)-carnitine [extracellular space] + sodium(1+) [extracellular space] -> (R)-carnitine [cytoplasm] + sodium(1+) [cytoplasm]. L-carnitine inward transport by Na+ symport, encoded by HGNC:10969.
- (R)-carnitine [extracellular space] <-> (R)-carnitine [cytoplasm]. L-carnitine reversible transport, encoded by HGNC:10969.
- D-fructose [extracellular space] + sodium(1+) [extracellular space] <-> D-fructose [cytoplasm] + sodium(1+) [cytoplasm]. D-fructose transport  via sodium cotransport, encoded by HGNC:22146 or HGNC:23155.
- D-fructose [extracellular space] <-> D-fructose [cytoplasm]. D-fructose transport in via uniport, encoded by HGNC:11006 or HGNC:11010 or HGNC:13445 or HGNC:13812 or HGNC:14239.
- D-galactose [extracellular space] + sodium(1+) [extracellular space] <-> D-galactose [cytoplasm] + sodium(1+) [cytoplasm]. galactose transport via sodium symport, encoded by HGNC:11037 or HGNC:22146 or HGNC:23155.
- D-glucopyranose [extracellular space] + sodium(1+) [extracellular space] <-> D-glucopyranose [cytoplasm] + sodium(1+) [cytoplasm]. glucose transport via sodium symport, encoded by HGNC:11037 or HGNC:11038 or HGNC:22146 or HGNC:23091 or HGNC:23155 or HGNC:28750.
- D-glucopyranose [extracellular space] + 2 H+ [extracellular space] <-> D-glucopyranose [cytoplasm] + 2 H+ [cytoplasm]. D-glucose transport in via proton symport, encoded by HGNC:11036.
- H+ [cytoplasm] + L-histidine [extracellular space] + 2 sodium(1+) [extracellular space] <-> H+ [extracellular space] + L-histidine [cytoplasm] + 2 sodium(1+) [cytoplasm]. Histidine transport (Na, H coupled), encoded by HGNC:18044.
- (S)-lactate [extracellular space] + sodium(1+) [extracellular space] <-> (S)-lactate [cytoplasm] + sodium(1+) [cytoplasm]. lactate transport by SMCT1, encoded by HGNC:19119.
- H+ [extracellular space] + (S)-lactate [extracellular space] <-> H+ [cytoplasm] + (S)-lactate [cytoplasm]. L-lactate reversible transport via proton symport, encoded by HGNC:10922 or HGNC:10924 or HGNC:10928 or HGNC:16270.
- (S)-lactate [extracellular space] + all-trans-retinoate [cytoplasm] <-> (S)-lactate [cytoplasm] + all-trans-retinoate [extracellular space]. Major Facilitator(MFS) TCDB:2.A.1.13.1, no gene assigned.
- formate [extracellular space] + all-trans-retinoate [cytoplasm] <-> formate [cytoplasm] + all-trans-retinoate [extracellular space]. Major Facilitator(MFS) TCDB:2.A.1.13.1, no gene assigned.
- propionate [extracellular space] + all-trans-retinoate [cytoplasm] <-> propionate [cytoplasm] + all-trans-retinoate [extracellular space]. Major Facilitator(MFS) TCDB:2.A.1.13.1, no gene assigned.
- D-mannose [extracellular space] + sodium(1+) [extracellular space] <-> D-mannose [cytoplasm] + sodium(1+) [cytoplasm]. D-mannose transport via sodium cotransport, encoded by HGNC:22146 or HGNC:23155.
- H+ [extracellular space] + sodium(1+) [cytoplasm] <-> H+ [cytoplasm] + sodium(1+) [extracellular space]. sodium proton antiporter (H:NA is 1:1), encoded by HGNC:11071 or HGNC:11072 or HGNC:11073 or HGNC:11077 or HGNC:11078.
- sodium(1+) [cytoplasm] + ammonium [extracellular space] <-> sodium(1+) [extracellular space] + ammonium [cytoplasm]. sodium/ammonium proton antiporter, encoded by HGNC:11071 or HGNC:11072 or HGNC:11073.
- 2 sodium(1+) [extracellular space] + noradrenaline [extracellular space] <-> 2 sodium(1+) [cytoplasm] + noradrenaline [cytoplasm]. Norepinephrine reversible transport in via sodium symport (1:2), encoded by HGNC:11048 or HGNC:11049.
- H+ [cytoplasm] + 2 sodium(1+) [extracellular space] + L-serine [extracellular space] <-> H+ [extracellular space] + 2 sodium(1+) [cytoplasm] + L-serine [cytoplasm]. Serine transport (Na, H coupled), encoded by HGNC:18070.
- 2 sodium(1+) [extracellular space] + succinate(2-) [extracellular space] <-> 2 sodium(1+) [cytoplasm] + succinate(2-) [cytoplasm]. succinate transport via sodium symport, encoded by HGNC:10917.
- 2 sodium(1+) [extracellular space] + phosphate [extracellular space] <-> 2 sodium(1+) [cytoplasm] + phosphate [cytoplasm]. phosphate transport in/out via two Na+ symporter, encoded by HGNC:20305.
- 2 sodium(1+) [extracellular space] + L-proline [extracellular space] <-> 2 sodium(1+) [cytoplasm] + L-proline [cytoplasm]. Proline transport (sodium symport) (2:1), encoded by HGNC:11054.
- L-cysteine [extracellular space] + H+ [cytoplasm] + sodium(1+) [extracellular space] <-> L-cysteine [cytoplasm] + H+ [extracellular space] + sodium(1+) [cytoplasm]. transport of L-Cysteine into the cell coupled with co-transport with Sodium and counter transport with proton by SNAT5 transporter., encoded by HGNC:18070.
- L-cysteine [extracellular space] <-> L-cysteine [cytoplasm]. L-cysteine transport via diffusion (extracellular to cytosol), encoded by HGNC:23087.
- sodium(1+) [extracellular space] + pyruvate [extracellular space] <-> sodium(1+) [cytoplasm] + pyruvate [cytoplasm]. puryvate transport by SMCT1, encoded by HGNC:19119.
- L-proline [extracellular space] <-> L-proline [cytoplasm]. transport of proline via PAT4, encoded by HGNC:19660.
- L-serine [extracellular space] <-> L-serine [cytoplasm]. Major Facilitator(MFS) TCDB:2.A.1.44.1, encoded by HGNC:9225.
- noradrenaline [extracellular space] <-> noradrenaline [cytoplasm]. Norepinephrine uniport, encoded by HGNC:10967 or HGNC:10966 or HGNC:10966 or HGNC:10963.
- sodium(1+) [extracellular space] + L-tyrosine [extracellular space] -> sodium(1+) [cytoplasm] + L-tyrosine [cytoplasm]. L-tyrosine transport in via sodium symport, encoded by HGNC:11047 or (HGNC:13557 and HGNC:27960) or (HGNC:27960 and HGNC:29437).
- 2'-deoxyadenosine [extracellular space] + sodium(1+) [extracellular space] -> 2'-deoxyadenosine [cytoplasm] + sodium(1+) [cytoplasm]. Concentrative Nucleoside Transporter (CNT) TCDB:2.A.41.2.3, encoded by HGNC:11001 or HGNC:16484.
- 2'-deoxyadenosine [extracellular space] <-> 2'-deoxyadenosine [cytoplasm]. deoxyadenosine transport via diffusion, encoded by HGNC:11004.
- L-glutamate(1-) [extracellular space] + sodium(1+) [extracellular space] -> L-glutamate(1-) [cytoplasm] + sodium(1+) [cytoplasm]. Major Facilitator(MFS) TCDB:2.A.18.6.3, no gene assigned.
- glycolithocholate [extracellular space] + 2 sodium(1+) [extracellular space] -> glycolithocholate [cytoplasm] + 2 sodium(1+) [cytoplasm]. Glycoside-Pentoside-Hexuronide (GPH):Cation Symporter TCDB:2.A.28.1.1, encoded by HGNC:10905.
- chloride [extracellular space] + 2 sodium(1+) [extracellular space] + L-proline [extracellular space] -> chloride [cytoplasm] + 2 sodium(1+) [cytoplasm] + L-proline [cytoplasm]. transport of L-Proline by the apical IMINO amino acid transporters in kidney and intestine, encoded by HGNC:29437 and HGNC:30927.
- chloride [extracellular space] + L-glutamate(1-) [extracellular space] + sodium(1+) [extracellular space] -> chloride [cytoplasm] + L-glutamate(1-) [cytoplasm] + sodium(1+) [cytoplasm]. glutamate transport by B0AT3, encoded by HGNC:26441 and HGNC:29437.
- chloride [extracellular space] + sodium(1+) [extracellular space] + L-serine [extracellular space] -> chloride [cytoplasm] + sodium(1+) [cytoplasm] + L-serine [cytoplasm]. serine transport by B0AT3, encoded by HGNC:26441 and HGNC:29437.
- 2 chloride [extracellular space] + oxalate(2-) [cytoplasm] -> 2 chloride [cytoplasm] + oxalate(2-) [extracellular space]. chloride transport via oxalate countertransport (2:1), encoded by HGNC:14472.
- 2 hydrogencarbonate [cytoplasm] + sulfate [extracellular space] -> 2 hydrogencarbonate [extracellular space] + sulfate [cytoplasm]. sulfate transport via bicarbonate countertransport, encoded by HGNC:10993 or HGNC:10994 or HGNC:14467 or HGNC:14468 or HGNC:14469 or HGNC:14471 or HGNC:3018.
- beta-carotene [extracellular space] <-> beta-carotene [cytoplasm]. beta-carotene transport via diffusion, no gene assigned.
- choline [extracellular space] <-> choline [cytoplasm]. Choline uniport, encoded by HGNC:10966 or HGNC:10969.
- CO2 [extracellular space] <-> CO2 [cytoplasm]. CO2 transporter via diffusion, no gene assigned.
- cytidine [extracellular space] <-> cytidine [cytoplasm]. cytidine facilated transport in cytosol, encoded by HGNC:11003 or HGNC:11004.
- diglyceride [extracellular space] <-> diglyceride [cytoplasm]. diacylglycerol transport, no gene assigned.
- glycerate [cytoplasm] -> glycerate [extracellular space]. L-glycerate export, no gene assigned.
- hydrogen peroxide [extracellular space] <-> hydrogen peroxide [cytoplasm]. hydrogen peroxide transport via diffusion, no gene assigned.
- H2O [extracellular space] <-> H2O [cytoplasm]. H2O transport via diffusion, encoded by HGNC:633 or HGNC:634 or HGNC:637 or HGNC:638 or HGNC:642 or HGNC:7103.
- hypoxanthine [extracellular space] <-> hypoxanthine [cytoplasm]. Hypoxanthine transport, encoded by HGNC:11004.
- linoleate [extracellular space] <-> linoleate [cytoplasm]. Linoleic acid (n-C18:2) transport in via diffusion, encoded by HGNC:10999.
- alpha-linolenate [extracellular space] <-> alpha-linolenate [cytoplasm]. fatty acid transport via diffusion, encoded by HGNC:10999.
- gamma-linolenate [extracellular space] <-> gamma-linolenate [cytoplasm]. fatty acid transport via diffusion, encoded by HGNC:10999.
- monoglyceride [extracellular space] <-> monoglyceride [cytoplasm]. monoacylglycerol 2 transport, no gene assigned.
- H+ [extracellular space] + ammonium [cytoplasm] <-> H+ [cytoplasm] + ammonium [extracellular space]. ammonia transport via proton antiport, encoded by HGNC:10006 or HGNC:14572.
- superoxide [cytoplasm] <-> superoxide [extracellular space]. superoxide anion transport via diffusion (extracellular), no gene assigned.
- dioxygen [extracellular space] <-> dioxygen [cytoplasm]. o2 transport (diffusion), no gene assigned.
- oleate [extracellular space] <-> oleate [cytoplasm]. fatty acid transport via diffusion, encoded by HGNC:10999.
- phosphatidylethanolamine [extracellular space] <-> phosphatidylethanolamine [cytoplasm]. phosphatidylethanolamine transport, no gene assigned.
- ATP(4-) [cytoplasm] + H2O [cytoplasm] + phosphatidyl-L-serine(1-) [extracellular space] -> ADP(3-) [cytoplasm] + H+ [cytoplasm] + phosphate [cytoplasm] + phosphatidyl-L-serine(1-) [cytoplasm]. phosphatidylserine flippase, encoded by HGNC:13531 or HGNC:13542.
- phosphatidyl-L-serine(1-) [extracellular space] <-> phosphatidyl-L-serine(1-) [cytoplasm]. phosphatidylserine transport, no gene assigned.
- D-ribose [extracellular space] <-> D-ribose [cytoplasm]. ribose transport via diffusion, no gene assigned.
- sphinganine 1-phosphate(1-) [cytoplasm] <-> sphinganine 1-phosphate(1-) [extracellular space]. sph1p transport, no gene assigned.
- sphingosine 1-phosphate(1-) [cytoplasm] <-> sphingosine 1-phosphate(1-) [extracellular space]. sphingosine-1-phosphate transport, no gene assigned.
- all-cis-octadeca-6,9,12,15-tetraenoic acid [extracellular space] <-> all-cis-octadeca-6,9,12,15-tetraenoic acid [cytoplasm]. fatty acid transport via diffusion, no gene assigned.
- (6Z,9Z,12Z,15Z,18Z,21Z)-tetracosahexaenoate [extracellular space] <-> (6Z,9Z,12Z,15Z,18Z,21Z)-tetracosahexaenoate [cytoplasm]. fatty acid transport via diffusion, no gene assigned.
- (6Z,9Z,12Z,15Z,18Z)-tetracosapentaenoate [extracellular space] <-> (6Z,9Z,12Z,15Z,18Z)-tetracosapentaenoate [cytoplasm]. fatty acid transport via diffusion, no gene assigned.
- H2O [cytoplasm] + (6S)-5,6,7,8-tetrahydrofolate(2-) [extracellular space] <-> H2O [extracellular space] + (6S)-5,6,7,8-tetrahydrofolate(2-) [cytoplasm]. tetrahydrofolate transport via anion exchange, encoded by HGNC:10937.
- all-cis-5,8,11,14,17-icosapentaenoate [extracellular space] <-> all-cis-5,8,11,14,17-icosapentaenoate [cytoplasm]. fatty acid transport via diffusion, no gene assigned.
- 7,9-dihydro-1H-purine-2,6,8(3H)-trione [cytoplasm] -> 7,9-dihydro-1H-purine-2,6,8(3H)-trione [extracellular space]. urate export from cytosol, no gene assigned.
- uridine [extracellular space] <-> uridine [cytoplasm]. uridine facilated transport in cytosol, encoded by HGNC:11003 or HGNC:11004.
- calciol [cytoplasm] -> calciol [extracellular space]. Vitamin D3 release, no gene assigned.
- 16-hydroxypalmitate [extracellular space] <-> 16-hydroxypalmitate [cytoplasm]. xenobiotic transport, no gene assigned.
- UTP(4-) [cytoplasm] <-> UTP(4-) [extracellular space]. Facilitated diffusion, no gene assigned.
- hydrosulfide [cytoplasm] <-> hydrosulfide [extracellular space]. Free diffusion, no gene assigned.
- ATP(4-) [cytoplasm] <-> ATP(4-) [extracellular space]. ATP Exporter (ATP-E) TCDB:9.A.6.1.1, no gene assigned.
- acetylcholine [extracellular space] <-> acetylcholine [cytoplasm]. Major Facilitator(MFS) TCDB:2.A.1.19.1, encoded by HGNC:10963.
- dodecanoate [extracellular space] -> dodecanoate [cytoplasm]. Proposed Fatty Acid Transporter (FAT) TCDB:4.C.1.1.5, no gene assigned.
- L-asparagine [extracellular space] <-> L-asparagine [cytoplasm]. Major Facilitator(MFS) TCDB:2.A.1.44.1, encoded by HGNC:9225.
- Gly-Pro [extracellular space] + H+ [extracellular space] -> Gly-Pro [cytoplasm] + H+ [cytoplasm]. transport of Glycylproline by the apical PEPT1 amino acid transporters across the brush border cells of the enterocytes of the intestine and renal cells, encoded by HGNC:10920.
- ATP(4-) [cytoplasm] + coenzyme A(4-) [cytoplasm] + linoleate [extracellular space] -> AMP(2-) [cytoplasm] + linoleoyl-CoA [cytoplasm] + diphosphate(3-) [cytoplasm]. uptake of linoleic acid by the enterocytes, no gene assigned.
- H+ [extracellular space] + L-prolylglycine [extracellular space] -> H+ [cytoplasm] + L-prolylglycine [cytoplasm]. transport of Prolylglycine by the apical PEPT1 amino acid transporters across the brush border cells of the enterocytes of the intestine and renal cells, encoded by HGNC:10920.
- ubiquinol-10 [cytoplasm] <-> ubiquinol-10 [extracellular space]. transport of ubiquinol into lymph, no gene assigned.
- fatty acid anion [extracellular space] + ATP(4-) [cytoplasm] + coenzyme A(4-) [cytoplasm] + 4 H+ [cytoplasm] -> fatty acyl-CoA [cytoplasm] + AMP(2-) [cytoplasm] + diphosphate(3-) [cytoplasm]. uptake of Rtotal by enterocytes, no gene assigned.
- S-sulfo-L-cysteine [cytoplasm] <-> S-sulfo-L-cysteine [extracellular space]. Exit of sulfocysteine into extra-cellular space, no gene assigned.
- 4-methyl-2-oxopentanoate [extracellular space] <-> 4-methyl-2-oxopentanoate [cytoplasm]. Transport of 4-methyl-2-oxopentanoate, no gene assigned.
- 5'-S-methyl-5'-thioadenosine [extracellular space] <-> 5'-S-methyl-5'-thioadenosine [cytoplasm]. Transport of 5-S-methyl-5-thioadenosine, no gene assigned.
- S-adenosyl-L-homocysteine [extracellular space] <-> S-adenosyl-L-homocysteine [cytoplasm]. Transport of S-adenosyl-L-homocysteine, no gene assigned.
- 5-amino-1-(5-phospho-D-ribosyl)imidazole-4-carboxamide(2-) [extracellular space] <-> 5-amino-1-(5-phospho-D-ribosyl)imidazole-4-carboxamide(2-) [cytoplasm]. Transport of 5-amino-1-(5-phospho-D-ribosyl)imidazole-4-carboxamide(2-), no gene assigned.
- cis-aconitate(3-) [extracellular space] <-> cis-aconitate(3-) [cytoplasm]. cis-aconitate transport, no gene assigned.
- L-alanine [extracellular space] <-> L-alanine [cytoplasm]. transport of alanine  via PAT4, encoded by HGNC:19660.
- arachidonate [extracellular space] + ATP(4-) [cytoplasm] + coenzyme A(4-) [cytoplasm] -> AMP(2-) [cytoplasm] + arachidonoyl-CoA(4-) [cytoplasm] + diphosphate(3-) [cytoplasm]. arachidonate (n-C18:1) transport by FATP, encoded by HGNC:10995 or HGNC:10998.
- glycerol [extracellular space] + H2O [extracellular space] <-> glycerol [cytoplasm] + H2O [cytoplasm]. water and glycerol transport by AQP, encoded by HGNC:16029 or HGNC:636 or HGNC:640 or HGNC:643.
- 5-methyltetrahydrofolate(2-) [extracellular space] + H2O [cytoplasm] <-> 5-methyltetrahydrofolate(2-) [cytoplasm] + H2O [extracellular space]. 5-methyltetrahydrofolate transport via anion exchange, encoded by HGNC:10937.
- 5-methyltetrahydrofolate(2-) [cytoplasm] -> 5-methyltetrahydrofolate(2-) [extracellular space]. transport of THF into the protal blood, no gene assigned.

Genes: HGNC:8840, HGNC:10937, HGNC:10922, HGNC:10928, HGNC:11003, HGNC:11004, HGNC:1667, HGNC:14430, HGNC:814, HGNC:815, HGNC:816, HGNC:817, HGNC:11068, HGNC:11069, HGNC:11070, HGNC:10956, HGNC:10959, HGNC:10966, HGNC:10969, HGNC:10917, HGNC:14472, HGNC:23087, HGNC:11048, HGNC:11049, HGNC:10967, HGNC:10995, HGNC:10997, HGNC:10998, HGNC:11006, HGNC:11010, HGNC:13445, HGNC:13812, HGNC:14239, HGNC:22146, HGNC:23155, HGNC:11037, HGNC:11036, HGNC:11038, HGNC:23091, HGNC:28750, HGNC:18761, HGNC:18762, HGNC:633, HGNC:634, HGNC:637, HGNC:638, HGNC:642, HGNC:7103, HGNC:18044, HGNC:10913, HGNC:10914, HGNC:10915, HGNC:10924, HGNC:16270, HGNC:19119, HGNC:10999, HGNC:11071, HGNC:11072, HGNC:11073, HGNC:11077, HGNC:11078, HGNC:10006, HGNC:14572, HGNC:10910, HGNC:10911, HGNC:10963, HGNC:13531, HGNC:13542, HGNC:18070, HGNC:10993, HGNC:10994, HGNC:14467, HGNC:14468, HGNC:14469, HGNC:14471, HGNC:3018, HGNC:11047, HGNC:13557, HGNC:27960, HGNC:29437, HGNC:11001, HGNC:16484, HGNC:10905, HGNC:9225, HGNC:23089, HGNC:11051, HGNC:20305, HGNC:11054, HGNC:10920, HGNC:30927, HGNC:11030, HGNC:23097, HGNC:19660, HGNC:10970, HGNC:26441, HGNC:16029, HGNC:636, HGNC:640, HGNC:643